AGORA2 Streptococcus agalactiae GB00975: Nucleotide sugar metabolism
Organism: Streptococcus agalactiae GB00975
4 reactions and 9 genes.

1. CDP-3,6-dideoxy-D-glucose 2-epimerase
   CDP-3,6-dideoxy-D-glucose ⇌ CDP-3,6-dideoxy-D-mannose  (cytosol)
   Genes: WP_000717643.1 or SAG0374_RS114975

2. Glucose-1-Phosphate Thymidylyltransferase, EC 2.7.7.24
   dTTP + D-Glucose 1-phosphate + proton → dTDP-glucose(2-) + Diphosphate  (cytosol)
   Genes: SAG0374_RS0111505 or WP_000676114.1

3. DTDPglucose 4, 6-Dehydratase, EC 4.2.1.46
   dTDP-glucose(2-) → dTDP-4-dehydro-6-deoxy-alpha-D-glucose(2-) + Water  (cytosol)
   Genes: SAG0374_RS113055 or WP_000134282.1 or SAG0374_RS114070

4. ATP:D-ribose-5-phosphate 1-phosphotransferase
   ATP + alpha-D-Ribose 5-phosphate ⇌ ADP + proton + D-Ribose 1,5-bisphosphate  (cytosol)
   Genes: SAG0374_RS117195 or QOR44_RS05390 [WP_000068109.1]

Genes: WP_000717643.1, SAG0374_RS114975, SAG0374_RS0111505, WP_000676114.1, SAG0374_RS117195, QOR44_RS05390, SAG0374_RS113055, WP_000134282.1, SAG0374_RS114070